A KEGG organism pathway
Organism: Pseudoalteromonas sp. SM9913 (Prokaryotes > Bacteria > other Gammaproteobacteria > Pseudoalteromonas)
Projected from a reference pathway through KEGG orthologs, so not all of it need apply to this organism.

[Interactions and regulation (reference wiring, genes placed by orthology)]
* C18G peptide activates phoQ.
* phoQ activates phoP.
* sapA binds sapB.
* PSM_A2717 [cpxA] activates cpxR.
* cpxR induces expression of amiB, dsbA/porA and PSM_A0839 [PPIA]/PSM_B0415 [PPIA].
* sapD binds sapB.
* sapF binds sapC.
* acrE/PSM_A0813 [acrA]/PSM_A1479 [acrA] binds acrB/PSM_A0812 [acrB].
* The complex of acrE/PSM_A0813 [acrA]/PSM_A1479 [acrA] + acrB/PSM_A0812 [acrB] binds tolC.
* lpxA activates KDO2-lipid A.

[Genes]
* phoQ (PSM_A1716): sensory histidine kinase in two-component regulatory system with PhoP [K07637; EC 2.7.13.3]
* phoP (PSM_A1715): response regulator in two-component regulatory system with PhoQ [K07660]
* PSM_A0253: lipid A phosphoethanolamine transferase, associated with polymyxin resistance [K03760; EC 2.7.8.43]
* sapA (PSM_A2115): ABC transporter periplasmic peptide-binding protein [K19226]
* sapB (PSM_A2116): peptide ABC transporter membrane protein [K19227]
* sapC (PSM_A2117): peptide ABC transporter membrane protein [K19228]
* sapD (PSM_A2118): peptide ABC transporter ATP-binding protein [K19229]
* sapF (PSM_A2119): peptide ABC transporter ATP-binding protein [K19230]
* PSM_A2717: sensor histidine kinase protein [K07640; EC 2.7.13.3]
* cpxR (PSM_A2716): transcriptional regulator [K07662]
* amiB (PSM_A2823): N-acetylmuramoyl-l-alanine amidase II [K01448; EC 3.5.1.28]
* dsbA (PSM_A0743): disulfide bond formation protein [K03673; EC 1.8.4.15]
* porA (PSM_A0744): disulfide bond formation protein [K03673; EC 1.8.4.15]
* PSM_A0839: peptidylprolyl isomerase [K03767; EC 5.2.1.8]
* PSM_B0415: putative peptidyl-prolyl cis-trans isomerase [K03767; EC 5.2.1.8]
* PSM_A0813: hypothetical protein [K03585]
* acrE (PSM_B0395): putative lipoprotein component of efflux protein (exporter) [K03585]
* PSM_A1479: RND family efflux system membrane fusion protein [K03585]
* acrB (PSM_B0396): RND family multidrug efflux protein [K18138]
* PSM_A0812: acrB/acrD/acrF acriflavin resistance protein [K18138]
* tolC (PSM_A2570): outer membrane channel protein [K12340]
* lpxA (PSM_A2087): UDP-N-acetylglucosamine acyltransferase [K00677; EC 2.3.1.129]

Name of this pathway: Cationic antimicrobial peptide (CAMP) resistance - Pseudoalteromonas sp. SM9913
KEGG pathway psm01503
Class: Human Diseases > Drug resistance: antimicrobial
